# phospholipid biosynthesis CDP-DG(10:0/15:0) (PW001749)

Organism: Escherichia coli K-12 MG1655
Source: ECMDB

## Reactions of these enzymes among the pathway's metabolites
1. Dihydroxyacetone phosphate + Hydrogen Ion + NADPH => NADP + Glycerol 3-phosphate; enzyme: Glycerol-3-phosphate dehydrogenase [NAD(P)+] (gpsA)
2. DG(10:0/15:0/0:0) + Cytidine triphosphate + Hydrogen Ion => CDP-DG(10:0/15:0) + Pyrophosphate; enzyme: Phosphatidate cytidylyltransferase (cdsA)
3. CDP-DG(10:0/15:0) + L-Serine => PS(10:0(3-OH)/15:0) + Cytidine monophosphate + Hydrogen Ion; enzyme: CDP-diacylglycerol--serine O-phosphatidyltransferase (pssA)
4. PS(10:0(3-OH)/15:0) + Hydrogen Ion => PE(10:0(3-OH)/15:0) + Carbon dioxide; enzyme: Phosphatidylserine decarboxylase proenzyme (psd)

## Proteins
1-acyl-sn-glycerol-3-phosphate acyltransferase (plsC, b3018, P26647); Acyl carrier protein (acpP, b1094, P0A6A8); CDP-diacylglycerol--serine O-phosphatidyltransferase (pssA, b2585, P23830); Glycerol-3-phosphate acyltransferase (plsB, b4041, P0A7A7); Glycerol-3-phosphate dehydrogenase [NAD(P)+] (gpsA, b3608, P0A6S7); Phosphatidate cytidylyltransferase (cdsA, b0175, P0ABG1); Phosphatidylserine decarboxylase proenzyme (psd, b4160, P0A8K1)

## Metabolites
CDP-DG(10:0/15:0); Carbon dioxide; Coenzyme A; Cytidine monophosphate; Cytidine triphosphate; DG(10:0/15:0/0:0); DG(19:1(9Z)/18:1(9Z)/0:0); Dihydroxyacetone phosphate; Glycerol 3-phosphate; Hydrogen ion; L-Serine; LPA(18:1(9Z)/0:0); NADP; NADPH; Octadecenoyl-CoA (N-C18:1CoA); PE(10:0(3-OH)/15:0); PS(10:0(3-OH)/15:0); Pyrophosphate; Stearoyl-CoA